One subsystem of Rectum.out.p_ctg.gfa.seq.fa.len.linear.fa.bin.1402 (ParkinsonLab/ChickenGIT_modeling), a genome-scale metabolic model of an organism or community that the file does not name: 8 reactions and 2 genes.

1. UDPglucose 4-epimerase, EC 5.1.3.2
   UDP-glucose <-> UDP-galactose  (cytosol)
   Genes: Rectum_out_p_ctg_gfa_seq_fa_len_linear_f_1288203_1287214

2. UDP-N-acetyl-D-glucosamine 4-epimerase, EC 5.1.3.7
   UDP-N-acetylglucosamine <-> UDP-N-acetyl-D-galactosamine  (cytosol)
   Genes: Rectum_out_p_ctg_gfa_seq_fa_len_linear_f_1288203_1287214

3. alpha-D-Glucose 1-phosphate 1,6-phosphomutase, EC 5.4.2.2, 2.7.5.1
   Glucose-1-phosphate <-> D-glucose-6-phosphate  (cytosol)
   Genes: Rectum_out_p_ctg_gfa_seq_fa_len_linear_f_940355_938793

4. D-Ribose 1,5-phosphomutase, EC 5.4.2.2, 2.7.5.1
   Ribose 1-phosphate <-> ribose-5-phosphate  (cytosol)
   Genes: Rectum_out_p_ctg_gfa_seq_fa_len_linear_f_940355_938793

5. dTDPglucose 4-epimerase, EC 5.1.3.2
   dTDPglucose <-> dTDP-galactose  (cytosol)
   Genes: Rectum_out_p_ctg_gfa_seq_fa_len_linear_f_1288203_1287214

6. alpha-D-Hexose 1-phosphate 1,6-phosphomutase, EC 5.4.2.2, 2.7.5.1
   alpha-D-Hexose 1-phosphate <-> alpha-D-Hexose 6-phosphate  (cytosol)
   Genes: Rectum_out_p_ctg_gfa_seq_fa_len_linear_f_940355_938793

7. alpha-D-glucose 1,6-phosphomutase, EC 5.4.2.2, 2.7.5.1
   Glucose-1-phosphate <-> beta-D-Glucose 6-phosphate  (cytosol)
   Genes: Rectum_out_p_ctg_gfa_seq_fa_len_linear_f_940355_938793

8. D-Ribose 1,5-phosphomutase, EC 5.4.2.2, 2.7.5.1
   Ribose 1-phosphate <-> alpha-D-Ribose 5-phosphate  (cytosol)
   Genes: Rectum_out_p_ctg_gfa_seq_fa_len_linear_f_940355_938793

Subsystem: D-galactose degradation I (Leloir pathway)